One subsystem of MGYG000309618.gff (ParkinsonLab/ChickenGIT_modeling), a genome-scale metabolic model of an organism or community that the file does not name: 4 reactions and 1 gene.

- D-fructose-1,6-bisphosphate ⇌ Glyceraldehyde3-phosphate + Glycerone-phosphate in the cytosol. D-fructose-1,6-bisphosphate D-glyceraldehyde-3-phosphate-lyase (glycerone-phosphate-forming) (EC 4.1.2.13, 4.1.2.7), encoded by MGYG000309618_4_69425_68541.
- Sedoheptulose 1,7-bisphosphate ⇌ Glycerone-phosphate + D-Erythrose4-phosphate in the cytosol. Sedoheptulose 1,7-bisphosphate D-glyceraldehyde-3-phosphate-lyase (EC 4.1.2.13, 4.1.2.7), encoded by MGYG000309618_4_69425_68541.
- D-fructose-1-phosphate ⇌ Glycerone-phosphate + D-Glyceraldehyde in the cytosol. D-Fructose 1-phosphate D-glyceraldehyde-3-phosphate-lyase (EC 4.1.2.13, 4.1.2.7), encoded by MGYG000309618_4_69425_68541.
- 1,6-di-O-phosphonato-beta-D-fructofuranose ⇌ Glyceraldehyde3-phosphate + Glycerone-phosphate in the cytosol. beta-D-fructose-1,6-bisphosphate D-glyceraldehyde-3-phosphate-lyase (glycerone-phosphate-forming) (EC 4.1.2.13, 4.1.2.7), encoded by MGYG000309618_4_69425_68541.

Subsystem: 1,3-propanediol biosynthesis (engineered)